Path2Models BMID000000141422: Pentose phosphate pathway
Organism: Acidovorax ebreus (strain TPSY)
26 reactions and 35 genes.
The model assigns no subsystems; reactions are grouped by the KEGG pathway of their KEGG reaction, so a group may be only a fragment of its pathway. Arrows are two-way because the pipeline did not curate directions.

- D-fructofuranose 1,6-bisphosphate(4-) ⇌ D-glyceraldehyde 3-phosphate + glycerone phosphate in the intracellular. D-fructose-1,6-bisphosphate D-glyceraldehyde-3-phosphate-lyase (glycerone-phosphate-forming) (EC 4.1.2.13), encoded by Dtpsy_3304 or MetaCyc_GHOO_3369_MONOMER.
- pyruvate + D-glyceraldehyde 3-phosphate ⇌ 2-dehydro-3-deoxy-6-phosphonato-D-gluconate(3-) in the intracellular. 2-dehydro-3-deoxy-D-gluconate-6-phosphate D-glyceraldehyde-3-phosphate-lyase (EC 4.1.2.-, 4.1.2.14), encoded by Dtpsy_1871 or MetaCyc_GHOO_1902_MONOMER.
- H2O + 2-dehydro-3-deoxy-6-phosphonato-D-gluconate(3-) ⇌ 6-phosphonatooxy-D-gluconate in the intracellular. 6-Phospho-D-gluconate hydro-lyase(2-dehydro-3-deoxy-6-phospho-D-gluconate-forming) (EC 4.2.1.12), encoded by Dtpsy_1872 or MetaCyc_GHOO_1903_MONOMER.
- H(+) + 6-phosphonatooxy-D-gluconate + ADP ⇌ ATP + D-gluconate in the intracellular. ATP:D-Gluconate 6-phosphotransferase (EC 2.7.1.12), encoded by Dtpsy_1876 or MetaCyc_GHOO_374_MONOMER.
- H2O + D-glucono-1,5-lactone ⇌ H(+) + D-gluconate in the intracellular. D-Glucono-1,5-lactone lactonohydrolase (EC 3.1.1.17), encoded by Dtpsy_1798.
- H(+) + 2-dehydro-D-gluconate + NADPH ⇌ D-gluconate + NADP(+) in the intracellular. D-gluconate:NADP+ 2-oxidoreductase (EC 1.1.1.215), encoded by Dtpsy_1370.
- H(+) + D-gluconate + FAD ⇌ H(+) + FADH2 + 2-dehydro-D-gluconate in the intracellular. D-Gluconate:(acceptor) 2-oxidoreductase (EC 1.1.99.3), encoded by Dtpsy_1370.
- H(+) + 6-O-phosphono-D-glucono-1,5-lactone + NADPH ⇌ NADP(+) + beta-D-glucose 6-phosphate(2-) in the intracellular. D-glucose-6-phosphate:NADP+ 1-oxidoreductase (EC 1.1.1.49), encoded by Dtpsy_0673 or MetaCyc_GHOO_675_MONOMER.
- alpha-D-glucose 6-phosphate(2-) ⇌ beta-D-glucose 6-phosphate(2-) in the intracellular. alpha-D-Glucose 6-phosphate ketol-isomerase (EC 5.1.3.15, 5.3.1.9), encoded by Dtpsy_0675 or Dtpsy_0559.
- H2O + NADP(+) + D-glyceraldehyde 3-phosphate ⇌ 2 H(+) + 3-phospho-D-glycerate + NADPH in the intracellular. D-glyceraldehyde 3-phosphate:NADP+ oxidoreductase (EC 1.2.1.9), encoded by Dtpsy_3293.
- CO(2) + D-ribulose 5-phosphate(2-) + NADPH ⇌ 6-phosphonatooxy-D-gluconate + NADP(+) in the intracellular. 6-phospho-D-gluconate:NADP+ 2-oxidoreductase (decarboxylating) (EC 1.1.1.-, 1.1.1.44), encoded by MetaCyc_GHOO_1692_MONOMER.
- H2O + 6-O-phosphono-D-glucono-1,5-lactone ⇌ H(+) + 6-phosphonatooxy-D-gluconate in the intracellular. 6-Phospho-D-glucono-1,5-lactone lactonohydrolase (EC 3.1.1.31), encoded by MetaCyc_GHOO_675_MONOMER.
- sedoheptulose 7-phosphate(2-) + D-glyceraldehyde 3-phosphate ⇌ D-xylulose 5-phosphate(2-) + D-ribose 5-phosphate in the intracellular. Sedoheptulose-7-phosphate:D-glyceraldehyde-3-phosphate glycolaldehyde transferase (EC 2.2.1.1), encoded by Dtpsy_3309 or MetaCyc_GHOO_3374_MONOMER.
- H(+) + AMP + 5-phosphoribosyl diphosphate ⇌ ATP + D-ribose 5-phosphate in the intracellular. ATP:D-ribose-5-phosphate diphosphotransferase (EC 2.7.6.1), encoded by Dtpsy_0824 or MetaCyc_GHOO_828_MONOMER.
- D-ribulose 5-phosphate(2-) ⇌ D-ribose 5-phosphate in the intracellular. D-ribose-5-phosphate aldose-ketose-isomerase (EC 5.3.1.20, 5.3.1.6), encoded by Dtpsy_1651 or MetaCyc_GHOO_1681_MONOMER.
- D-xylulose 5-phosphate(2-) ⇌ D-ribulose 5-phosphate(2-) in the intracellular. D-Ribulose-5-phosphate 3-epimerase (EC 5.1.3.1), encoded by Dtpsy_0350 or MetaCyc_GHOO_351_MONOMER.
- D-xylulose 5-phosphate(2-) + D-erythrose 4-phosphate(2-) ⇌ D-glyceraldehyde 3-phosphate + beta-D-fructofuranose 6-phosphate(2-) in the intracellular. D-Fructose 6-phosphate:D-glyceraldehyde-3-phosphate glycolaldehyde transferase (EC 2.2.1.1), encoded by Dtpsy_3309 or MetaCyc_GHOO_3374_MONOMER.
- D-erythrose 4-phosphate(2-) + beta-D-fructofuranose 6-phosphate(2-) ⇌ sedoheptulose 7-phosphate(2-) + D-glyceraldehyde 3-phosphate in the intracellular. sedoheptulose-7-phosphate:D-glyceraldehyde-3-phosphate glyceronetransferase (EC 2.2.1.2), encoded by Dtpsy_0674 or MetaCyc_GHOO_676_MONOMER.
- H2O + acetyl phosphate(2-) + D-glyceraldehyde 3-phosphate ⇌ D-xylulose 5-phosphate(2-) + phosphate in the intracellular. D-Xylulose 5-phosphate D-glyceraldehyde-3-phosphate-lyase (adding phosphate; acetyl-phosphate-forming) (EC 4.1.2.22, 4.1.2.9), encoded by MetaCyc_GHOO_1318_MONOMER.
- H(+) + D-fructofuranose 1,6-bisphosphate(4-) + ADP ⇌ ATP + beta-D-fructofuranose 6-phosphate(2-) in the intracellular. ATP:D-fructose-6-phosphate 1-phosphotransferase (EC 2.7.1.11), encoded by Dtpsy_2613 or Dtpsy_2250 or MetaCyc_GHOO_2656_MONOMER.
- H2O + D-fructofuranose 1,6-bisphosphate(4-) ⇌ beta-D-fructofuranose 6-phosphate(2-) + phosphate in the intracellular. D-Fructose-1,6-bisphosphate 1-phosphohydrolase (EC 3.1.3.11), encoded by Dtpsy_2250 or Dtpsy_2613 or MetaCyc_GHOO_2291_MONOMER.
- beta-D-fructofuranose 6-phosphate(2-) ⇌ alpha-D-glucose 6-phosphate(2-) in the intracellular. alpha-D-Glucose 6-phosphate ketol-isomerase (EC 5.3.1.9), encoded by Dtpsy_0675 or MetaCyc_GHOO_677_MONOMER.
- H(+) + AMP + D-fructofuranose 1,6-bisphosphate(4-) ⇌ ADP + beta-D-fructofuranose 6-phosphate(2-) in the intracellular. ADP:D-fructose-6-phosphate 1-phosphotransferase (EC 2.7.1.146), encoded by Dtpsy_2250 or Dtpsy_2613.
- 5-phosphoribosyl diphosphate + ADP ⇌ ATP + alpha-D-ribose 1,5-bisphosphate in the intracellular. ATP:ribose-1,5-bisphosphate phosphotransferase (EC 2.7.4.23), encoded by Dtpsy_2927.
- H(+) + 2-phospho-D-glycerate + ADP ⇌ D-glycerate + ATP in the intracellular. ATP:(R)-glycerate 2-phosphotransferase (EC 2.7.1.165, 2.7.1.31), encoded by MetaCyc_GHOO_2180_MONOMER or MetaCyc_GHOO_1052_MONOMER.
- H(+) + reduced ferredoxin + D-glycerate ⇌ oxidized ferredoxin + H2O + D-glyceraldehyde in the intracellular. glyceraldehyde ferredoxin oxidoreductase (EC 1.2.7.5), encoded by Dtpsy_3293.

Genes: Dtpsy_3304, MetaCyc_GHOO_3369_MONOMER, Dtpsy_2613, Dtpsy_2250, MetaCyc_GHOO_2656_MONOMER, MetaCyc_GHOO_2291_MONOMER, Dtpsy_0675, MetaCyc_GHOO_677_MONOMER, Dtpsy_0559, Dtpsy_2927, Dtpsy_1871, MetaCyc_GHOO_1902_MONOMER, Dtpsy_0824, MetaCyc_GHOO_828_MONOMER, Dtpsy_3309, MetaCyc_GHOO_3374_MONOMER, Dtpsy_1651, MetaCyc_GHOO_1681_MONOMER, Dtpsy_0350, MetaCyc_GHOO_351_MONOMER, Dtpsy_0673, MetaCyc_GHOO_675_MONOMER, Dtpsy_1872, MetaCyc_GHOO_1903_MONOMER, Dtpsy_1876, MetaCyc_GHOO_374_MONOMER, Dtpsy_1798, Dtpsy_0674, MetaCyc_GHOO_676_MONOMER, Dtpsy_3293, Dtpsy_1370, MetaCyc_GHOO_2180_MONOMER, MetaCyc_GHOO_1052_MONOMER, MetaCyc_GHOO_1692_MONOMER, MetaCyc_GHOO_1318_MONOMER